modelPP_BGL (edkerk/pcSecYeastSpecies): Exchange and demand reactions (part 2 of 4)
Organism: Komagataella phaffii GS115
4392 reactions.

Boundary reactions, cytoplasm, leaves the system: EAR80ym_no_2_rvs_complex; ECOAH1x_no_1_fwd_complex; ECOAH1x_no_2_fwd_complex; ECOAH2p_no_1_fwd_complex; ECOAH2p_no_2_fwd_complex; ECOAH3x_no_1_fwd_complex; ECOAH3x_no_2_fwd_complex; ETFQO_no_1_fwd_complex; ETFQO_no_1_rvs_complex; FACOAE160_no_1_fwd_complex; FACOAE180_no_1_fwd_complex; FACOAL180_no_1_fwd_complex; FACOAL180_no_2_fwd_complex; FACOAL180_no_3_fwd_complex; FACOAL183_no_1_fwd_complex; FACOAL183_no_2_fwd_complex; FACOAL183_no_3_fwd_complex; FALDH2_no_1_fwd_complex; FALGTHLs_no_1_fwd_complex; FEROc_no_1_fwd_complex; FOLD3_no_1_fwd_complex; FRDO_no_1_fwd_complex; FRDO_no_1_rvs_complex; G12MT1_no_1_fwd_complex; G12MT2_no_1_fwd_complex; G13MT_no_1_fwd_complex; G16MT_no_1_fwd_complex; GLCNACPT_no_1_fwd_complex; GLCNACT_no_1_fwd_complex; GLCNACT_no_2_fwd_complex; GLNtm_no_1_fwd_complex; GLNtm_no_1_rvs_complex; GLNTRAT_no_1_fwd_complex; GLNTRATm_no_1_fwd_complex; GLUSy_no_1_fwd_complex; GLYO_no_1_fwd_complex; GLYtm_no_1_fwd_complex; GLYtm_no_1_rvs_complex; GLYTRSm_no_1_fwd_complex; GNK_no_1_fwd_complex; GPDDA2_no_1_fwd_complex; GPIMTer_no_1_fwd_complex; GPIMTer_no_2_fwd_complex; GPIMTer_no_3_fwd_complex; GPIMTer_no_4_fwd_complex; GPIMTer_no_5_fwd_complex; GPIMTer_no_6_fwd_complex; GPIMTer_no_7_fwd_complex; GPIMTer_no_8_fwd_complex; GPIMTer_no_9_fwd_complex; GPIMTer_no_10_fwd_complex; GPIMTer_no_11_fwd_complex; GPIMTer_no_12_fwd_complex; GPIMTer_no_13_fwd_complex; GPIMTer_no_14_fwd_complex; GTHRDHpp_no_1_fwd_complex; GUACYC_no_1_fwd_complex; H5MTer_no_1_fwd_complex; H5MTer_no_2_fwd_complex; H5MTer_no_3_fwd_complex; H5MTer_no_4_fwd_complex; H5MTer_no_5_fwd_complex; H5MTer_no_6_fwd_complex; H5MTer_no_7_fwd_complex; H5MTer_no_8_fwd_complex; H5MTer_no_9_fwd_complex; H5MTer_no_10_fwd_complex; H5MTer_no_11_fwd_complex; H5MTer_no_12_fwd_complex; H5MTer_no_13_fwd_complex; H5MTer_no_14_fwd_complex; H5MTer_no_15_fwd_complex; H6ET3er_no_1_fwd_complex; H6ET3er_no_2_fwd_complex; H6MTer_no_1_fwd_complex; H6MTer_no_1_rvs_complex; H6MTer_no_2_fwd_complex; H6MTer_no_2_rvs_complex; H6MTer_no_3_fwd_complex; H6MTer_no_3_rvs_complex; H6MTer_no_4_fwd_complex; H6MTer_no_4_rvs_complex; H6MTer_no_5_fwd_complex; H6MTer_no_5_rvs_complex; H6MTer_no_6_fwd_complex; H6MTer_no_6_rvs_complex; H6MTer_no_7_fwd_complex; H6MTer_no_7_rvs_complex; H6MTer_no_8_fwd_complex; H6MTer_no_8_rvs_complex; H6MTer_no_9_fwd_complex; H6MTer_no_9_rvs_complex; H6MTer_no_10_fwd_complex; H6MTer_no_10_rvs_complex; H6MTer_no_11_fwd_complex; H6MTer_no_11_rvs_complex; H6MTer_no_12_fwd_complex; H6MTer_no_12_rvs_complex; H6MTer_no_13_fwd_complex; H6MTer_no_13_rvs_complex; H6MTer_no_14_fwd_complex; H6MTer_no_14_rvs_complex; H6MTer_no_15_fwd_complex; H6MTer_no_15_rvs_complex; H6MTg_no_1_fwd_complex; H6MTg_no_1_rvs_complex; HACD1x_no_1_fwd_complex; HACD1x_no_2_fwd_complex; HACD2x_no_1_fwd_complex; HACD2x_no_2_fwd_complex; HACD3x_no_1_fwd_complex; HACD3x_no_2_fwd_complex; HACDp20_no_1_fwd_complex; HACDp20_no_2_fwd_complex; HACDp22_no_1_fwd_complex; HACDp22_no_2_fwd_complex; HACDp24_no_1_fwd_complex; HACDp24_no_2_fwd_complex; HSERTAm_no_1_fwd_complex; HSERTAm_no_1_rvs_complex; HXAND_no_1_fwd_complex; KAS14m_no_1_fwd_complex; KATp20_no_1_fwd_complex; KATp22_no_1_fwd_complex; KATp24_no_1_fwd_complex; KYNAKGAT_no_1_fwd_complex; LFORKYNHYD_no_1_fwd_complex; LPASE_no_1_fwd_complex; LPASE_no_2_fwd_complex; lplipa2_no_1_fwd_complex; lplipa2_no_2_fwd_complex; LTA4H_no_1_fwd_complex; LYSMTF1n_no_1_fwd_complex; LYSMTF1n_no_2_fwd_complex; LYSMTF1n_no_3_fwd_complex; LYSMTF2n_no_1_fwd_complex; LYSMTF2n_no_2_fwd_complex; LYSMTF3n_no_1_fwd_complex; LYSMTF3n_no_2_fwd_complex; M4BET2er_no_1_fwd_complex; M4BET2er_no_1_rvs_complex; M4CET3er_no_1_fwd_complex; M4CET3er_no_1_rvs_complex; MAN1PT2_no_1_fwd_complex; MAN1PT2_no_1_rvs_complex; MAN1PT2_no_2_fwd_complex; MAN1PT2_no_2_rvs_complex; MAOX_no_1_fwd_complex; MAOX_no_2_fwd_complex; MAOX_no_3_fwd_complex.

Boundary reactions, cytoplasm, leaves the system: MCITD_no_1_fwd_complex; ME1_no_1_fwd_complex; MG1er_no_1_fwd_complex; MG2er_no_1_fwd_complex; MG3er_no_1_fwd_complex; MI13PP_no_1_fwd_complex; MI145P6Kc_no_1_fwd_complex; MI145PP_no_1_fwd_complex; MI145PP_no_2_fwd_complex; MI145PP_no_3_fwd_complex; MI145PP_no_4_fwd_complex; MI14PP_no_1_fwd_complex; MI14PP_no_1_rvs_complex; MI14PP_no_2_fwd_complex; MI14PP_no_2_rvs_complex; MI14PP_no_3_fwd_complex; MI14PP_no_3_rvs_complex; MI14PP_no_4_fwd_complex; MI14PP_no_4_rvs_complex; MI3PP_no_1_fwd_complex; MI4PP_no_1_fwd_complex; MI4PP_no_1_rvs_complex; MI4PP_no_2_fwd_complex; MI4PP_no_2_rvs_complex; MI4PP_no_3_fwd_complex; MI4PP_no_3_rvs_complex; MM8Ber_no_1_fwd_complex; MM8Ber_no_2_fwd_complex; MMTSAO_no_1_fwd_complex; NADDP_no_1_fwd_complex; NICRNS_no_1_fwd_complex; NODOx_no_1_fwd_complex; NODOx_no_1_rvs_complex; NP1_no_1_fwd_complex; NP1_no_1_rvs_complex; NTP1_no_1_fwd_complex; NTP1_no_2_fwd_complex; NTP1_no_3_fwd_complex; NTP1_no_4_fwd_complex; NTP1_no_5_fwd_complex; NTP1_no_6_fwd_complex; NTP1_no_7_fwd_complex; NTP1_no_8_fwd_complex; NTP1_no_9_fwd_complex; NTP1_no_10_fwd_complex; NTP1_no_11_fwd_complex; NTP1_no_12_fwd_complex; NTP1_no_13_fwd_complex; NTP1_no_14_fwd_complex; NTP1_no_15_fwd_complex; NTP1_no_16_fwd_complex; NTP1_no_17_fwd_complex; NTP1_no_18_fwd_complex; NTP1_no_19_fwd_complex; NTP1_no_20_fwd_complex; NTP1_no_21_fwd_complex; NTP1_no_22_fwd_complex; NTP1_no_23_fwd_complex; NTP1_no_24_fwd_complex; NTP1_no_25_fwd_complex; NTP1er_no_1_fwd_complex; NTP1er_no_2_fwd_complex; NTP1er_no_3_fwd_complex; NTP1er_no_4_fwd_complex; NTP1g_no_1_fwd_complex; NTP1g_no_2_fwd_complex; NTP1m_no_1_fwd_complex; NTP1m_no_2_fwd_complex; NTP3v_no_1_fwd_complex; NTP3v_no_2_fwd_complex; NTPP1_no_1_fwd_complex; OPAHir_no_1_fwd_complex; P5CRm_no_1_fwd_complex; PDHa1_no_1_fwd_complex; PDHa2_no_1_fwd_complex; PI4PP_no_1_fwd_complex; PIACGT_no_1_fwd_complex; PIACGT_no_1_rvs_complex; PIACGT_no_2_fwd_complex; PIACGT_no_2_rvs_complex; PIPLC_no_1_fwd_complex; pla2_2_no_1_fwd_complex; pla2_2_no_2_fwd_complex; plipa2_no_1_fwd_complex; PPNCL3_no_1_fwd_complex; PROTRSm_no_1_fwd_complex; PUTA3_no_1_fwd_complex; PUTA3_no_1_rvs_complex; PUTA3_no_2_fwd_complex; PUTA3_no_2_rvs_complex; SBTPD_no_1_fwd_complex; SBTPD_no_1_rvs_complex; SERTRSm_no_1_fwd_complex; SPODM_no_1_fwd_complex; SPODM_no_2_fwd_complex; SPODMm_no_1_fwd_complex; SPODMm_no_2_fwd_complex; SPODMm_no_3_fwd_complex; SPODMm_no_4_fwd_complex; TRPS2_no_1_fwd_complex; TRPS2_no_2_fwd_complex; TRPS3r_no_1_fwd_complex; TRPS3r_no_1_rvs_complex; TRPS3r_no_2_fwd_complex; TRPS3r_no_2_rvs_complex; UDPDOLPT_no_1_fwd_complex; UREAt_no_1_fwd_complex; UREAt_no_2_fwd_complex; UREAt_no_3_fwd_complex; UREAt_no_4_fwd_complex; VALt5m_no_1_fwd_complex; VPAMT_no_1_fwd_complex; VPAMT_no_1_rvs_complex; XAND_no_1_fwd_complex; XAO2_no_1_fwd_complex; ABTDG_no_1_fwd_complex; ASNtm_no_1_fwd_complex; ASNtm_no_1_rvs_complex; 3HBCOAHLm_no_1_fwd_complex; GLNFRDOX_no_1_fwd_complex; FCYTB5R_no_1_fwd_complex; FCYTB5R_no_2_fwd_complex; NADHKm_no_1_fwd_complex; OSUCCCL_no_1_fwd_complex; OSUCCCLm_no_1_fwd_complex; ACOAO20p_no_1_fwd_complex; ACOAO22p_no_1_fwd_complex; ACOAO24p_no_1_fwd_complex; ACOAO04p_no_1_fwd_complex; ACOAO06p_no_1_fwd_complex; ACOAO08p_no_1_fwd_complex; GTP89H_no_1_fwd_complex; ICLx_no_1_fwd_complex; TRNAALAMET_no_1_fwd_complex; TRNAALAMET_no_1_rvs_complex; TRNAGUAMETc_no_1_fwd_complex; TRNAGUAMETc_no_1_rvs_complex; TRNAGUAMETm_no_1_fwd_complex; TRNAGUAMETm_no_1_rvs_complex; AKGDH1_no_1_fwd_complex; CYSTH2SS_no_1_fwd_complex; FOLR_no_1_fwd_complex; E3MMALOR_no_1_fwd_complex; DOLPPP_no_1_fwd_complex; TRNADMPPT_no_1_fwd_complex; HISTD_no_1_fwd_complex; PCH_no_1_fwd_complex; AGL_PP_no_1_fwd_complex; AGL_PP_no_2_fwd_complex; PAL_PP_no_1_fwd_complex.

Boundary reactions, cytoplasm, leaves the system: PAL_PP_no_2_fwd_complex; HXDCALOR_no_1_fwd_complex; DHORDm_no_1_fwd_complex; DHORDm_no_1_rvs_complex; ICDOXSUC_no_1_fwd_complex; ICDOXSUCm_no_1_fwd_complex; 2OXOADOX_no_1_fwd_complex; 2OXOADOX_no_2_fwd_complex; PGH_no_1_fwd_complex; PETH_no_1_fwd_complex; PEH_no_1_fwd_complex; URATEHO_no_1_fwd_complex; OLIGOPK_no_1_fwd_complex; OLIGOPK_no_1_rvs_complex; OLIGOPK_no_2_fwd_complex; OLIGOPK_no_2_rvs_complex; OLIGOPK_no_3_fwd_complex; OLIGOPK_no_3_rvs_complex; FCYTDESAT18_no_1_fwd_complex; FCYTDESAT18_no_2_fwd_complex; FOLR2m_no_1_fwd_complex; FOLR2m_no_1_rvs_complex; CHTNDAe_no_1_fwd_complex; NARGNHOX_no_1_fwd_complex; FICYTCS_no_1_fwd_complex; PDHbrm_no_1_fwd_complex; GALURUT_no_1_fwd_complex; GALURUT_no_1_rvs_complex; 3OASTO_no_1_fwd_complex; 3OASTO_no_1_rvs_complex; ECOAH9p_no_1_fwd_complex; ECOAH10p_no_1_fwd_complex; ECOAH12p_no_1_fwd_complex; SBTK6_no_1_fwd_complex; SBTK6_no_2_fwd_complex; SBTK6_no_3_fwd_complex; SBTK6_no_4_fwd_complex; HISTD1_no_1_fwd_complex; RNAUUM_no_1_fwd_complex; RNAUUM_no_1_rvs_complex; RNAUUM_no_2_fwd_complex; RNAUUM_no_2_rvs_complex; RNAUUM_no_3_fwd_complex; RNAUUM_no_3_rvs_complex; TRNAPSURI_no_1_fwd_complex; TRNAPSURI_no_1_rvs_complex; TRNAPSURI_no_2_fwd_complex; TRNAPSURI_no_2_rvs_complex; TRNAPSURI_no_3_fwd_complex; TRNAPSURI_no_3_rvs_complex; TRNAPSURI_no_4_fwd_complex; TRNAPSURI_no_4_rvs_complex; TRNAPSURI_no_5_fwd_complex; TRNAPSURI_no_5_rvs_complex; TRNAPSURIm_no_1_fwd_complex; TRNAPSURIm_no_1_rvs_complex; TRNAPSURIm_no_2_fwd_complex; TRNAPSURIm_no_2_rvs_complex; 4NPHPP_no_1_fwd_complex; PTPPALDHT_no_1_fwd_complex; PTPPALDHT_no_2_fwd_complex; MCPSULT_no_1_fwd_complex; ARDENDR_no_1_fwd_complex; ARDENDR_no_2_fwd_complex; ARDENDR_no_3_fwd_complex; ARDENDR_no_4_fwd_complex; ARDENDR_no_5_fwd_complex; ARDENDR_no_6_fwd_complex; 13DAMPPO_no_1_fwd_complex; 13DAMPPO_no_2_fwd_complex; 13DAMPPO_no_3_fwd_complex; AKGDH2_no_1_fwd_complex; ARGTRNATR_no_1_fwd_complex; GLUAATRANS_no_1_fwd_complex; GLUAATRANS_no_1_rvs_complex; ASPTRNAQL_no_1_fwd_complex; ASPTRNAQLm_no_1_fwd_complex; NTMELYSH_no_1_fwd_complex; NTMELYSH_no_2_fwd_complex; LPEAT_PP_no_1_fwd_complex; OXPTPH_no_1_fwd_complex; ALACPYRL_no_1_fwd_complex; ALACPYRL_no_2_fwd_complex; 4HTHBDH_no_1_fwd_complex; 4HTHBDH_no_1_rvs_complex; BTNCBXLH_no_1_fwd_complex; UPPDC2_no_1_fwd_complex; FAPTPAH_no_1_fwd_complex; 25DAPTPM_no_1_fwd_complex; 3H3M2OPR_no_1_fwd_complex; 3H3M2OPS_no_1_fwd_complex; BTNAPOCL_no_1_fwd_complex; DHDPP_no_1_fwd_complex; DHDPP_no_2_fwd_complex; GPIAT_no_1_fwd_complex; GPIAT_no_1_rvs_complex; GPIAT_no_2_fwd_complex; GPIAT_no_2_rvs_complex; CERASE224_no_1_fwd_complex; CERASE224_no_2_fwd_complex; CERASE226_no_1_fwd_complex; CERASE226_no_2_fwd_complex; 5HIURATEH_no_1_fwd_complex; PAOX_no_1_fwd_complex; PAOX_no_2_fwd_complex; PAOX_no_3_fwd_complex; MI3PS_no_1_fwd_complex; DKMPPDb_no_1_fwd_complex; DKMPPDa_no_1_fwd_complex; CYSST_no_1_fwd_complex; OGLYCOS_no_1_fwd_complex; OGLYCOS_no_1_rvs_complex; OGLYCOS_no_2_fwd_complex; OGLYCOS_no_2_rvs_complex; OGLYCOS_no_3_fwd_complex; OGLYCOS_no_3_rvs_complex; OGLYCOS_no_4_fwd_complex; OGLYCOS_no_4_rvs_complex; OACPN6OT_no_1_fwd_complex; PN6OLST_no_1_fwd_complex; OACPSST_no_1_fwd_complex; LPACPN6LPT_no_1_fwd_complex; LPTAYYLT_no_1_fwd_complex; LPPROTL_no_1_fwd_complex; SERSECTRSm_no_1_fwd_complex; SERSECTRS_no_1_fwd_complex; APCADVS_no_1_fwd_complex; SLD_no_1_fwd_complex; SLD_no_1_rvs_complex; DOLPMT5_no_1_fwd_complex; 16MANASE_no_1_fwd_complex; 16MANASE_no_1_rvs_complex; MLCLPNAT_no_1_fwd_complex; CLPNAH_no_1_fwd_complex; CLPNAH_no_2_fwd_complex; DAHSS_no_1_fwd_complex; Coq1_no_1_fwd_complex; Coq1_no_2_fwd_complex; TRNADHUS_no_1_fwd_complex; TRNADHUS_no_2_fwd_complex; PI1456PP_no_1_fwd_complex; ALTOX_no_1_fwd_complex; L_LACDm_no_1_fwd_complex; L_LACDm_no_2_fwd_complex; D_LACt_no_1_fwd_complex; D_LACt_no_1_rvs_complex; L_LACt_no_1_fwd_complex; L_LACt_no_1_rvs_complex; H2Stm_no_1_fwd_complex; H2Stm_no_1_rvs_complex.

Boundary reactions, cytoplasm, leaves the system: METtm_no_1_fwd_complex; METtm_no_1_rvs_complex; TRPtm_no_1_fwd_complex; TYRtm_no_1_fwd_complex; CYStm_no_1_fwd_complex; CYStm_no_1_rvs_complex; NADtm_no_1_fwd_complex; NADtm_no_1_rvs_complex; NADtm_no_2_fwd_complex; NADtm_no_2_rvs_complex; MALSUCCtm_no_1_fwd_complex; MALSUCCtm_no_1_rvs_complex; MALSUCCtm_no_2_fwd_complex; MALSUCCtm_no_2_rvs_complex; AKGMALtm_no_1_fwd_complex; THRtm_no_1_fwd_complex; 2HETHPPtm_no_1_fwd_complex; 2HETHPPtm_no_1_rvs_complex; SERtm_no_1_fwd_complex; FA183COAabcp_no_1_fwd_complex; FA183COAabcp_no_2_fwd_complex; FA240COAabcp_no_1_fwd_complex; FA240COAabcp_no_2_fwd_complex; FA260COAabcp_no_1_fwd_complex; FA260COAabcp_no_2_fwd_complex; ODCALOR_no_1_fwd_complex; ODCALOR_no_1_rvs_complex; 34HPPOR_no_1_fwd_complex; FLDO_no_1_fwd_complex; FLDO_no_2_fwd_complex; FTHFCLm_no_1_fwd_complex; FUMAC_no_1_fwd_complex; NTP3_no_1_fwd_complex; P5CDm_no_1_fwd_complex; PROtm_no_1_fwd_complex; PROtm_no_1_rvs_complex; RNA_no_1_fwd_complex; RNA_no_2_fwd_complex; RNA_no_3_fwd_complex; RNA_no_4_fwd_complex; RNA_no_5_fwd_complex; RNA_no_6_fwd_complex; RNA_no_7_fwd_complex; RNA_no_8_fwd_complex; RNA_no_9_fwd_complex; RNA_no_10_fwd_complex; RNA_no_11_fwd_complex; RNA_no_12_fwd_complex; DNA_no_1_fwd_complex; DNA_no_2_fwd_complex; DNA_no_3_fwd_complex; DNA_no_4_fwd_complex; PItv_no_1_fwd_complex; PItv_no_1_rvs_complex; ACACT9p_no_1_fwd_complex; ACACT9p_no_2_fwd_complex; ACACT9p_no_3_fwd_complex; ACOAO9p_no_1_fwd_complex; CERS124_no_1_fwd_complex; CERS124_no_2_fwd_complex; CERS126_no_1_fwd_complex; CERS126_no_2_fwd_complex; CERS224_no_1_fwd_complex; CERS224_no_2_fwd_complex; CERS226_no_1_fwd_complex; CERS226_no_2_fwd_complex; FA182COAabcp_no_1_fwd_complex; FA182COAabcp_no_2_fwd_complex; LGTHL_no_1_fwd_complex; PDE1_no_1_fwd_complex; PDE1_no_2_fwd_complex; PDE4_no_1_fwd_complex; TREHe_no_1_fwd_complex; PSERDv_PP_no_1_fwd_complex; CDPDGPm_PP_no_1_fwd_complex; CDPDGPm_PP_no_1_rvs_complex; 13BGH_no_1_fwd_complex; 13BGH_no_2_fwd_complex; 13BGH_no_3_fwd_complex; 13BGH_no_4_fwd_complex; 13GS_no_1_fwd_complex; 13GS_no_2_fwd_complex; 13GS_no_3_fwd_complex; 13GS_no_4_fwd_complex; 13GS_no_5_fwd_complex; 13GS_no_6_fwd_complex; 3DSPHR_no_1_fwd_complex; 3HAO_no_1_fwd_complex; AATA_no_1_fwd_complex; AATA_no_1_rvs_complex; ABTA_no_1_fwd_complex; ABTA_no_2_fwd_complex; ABUTDm_no_1_fwd_complex; ABUTDm_no_2_fwd_complex; ABUTDm_no_3_fwd_complex; ABUTDm_no_4_fwd_complex; ACACT1_no_1_fwd_complex; ACACT4p_no_1_fwd_complex; ACACT4p_no_2_fwd_complex; ACACT4p_no_3_fwd_complex; ACACT5p_no_1_fwd_complex; ACACT5p_no_2_fwd_complex; ACACT5p_no_3_fwd_complex; ACACT6p_no_1_fwd_complex; ACACT6p_no_2_fwd_complex; ACACT6p_no_3_fwd_complex; ACACT7p_no_1_fwd_complex; ACACT7p_no_2_fwd_complex; ACACT7p_no_3_fwd_complex; ACACT8p_no_1_fwd_complex; ACACT8p_no_2_fwd_complex; ACACT8p_no_3_fwd_complex; ACCOACr_no_1_fwd_complex; ACCOACr_no_1_rvs_complex; ACGAM6PS_no_1_fwd_complex; ACGAM6PS_no_1_rvs_complex; ACGAMPM_no_1_fwd_complex; ACGAMPM_no_1_rvs_complex; ACGKm_no_1_fwd_complex; ACGSm_no_1_fwd_complex; ACGSm_no_2_fwd_complex; ACLSm_no_1_fwd_complex; ACOAO4p_no_1_fwd_complex; ACOAO5p_no_1_fwd_complex; ACOAO6p_no_1_fwd_complex; ACOAO7p_no_1_fwd_complex; ACOAO8p_no_1_fwd_complex; ACOATA_no_1_fwd_complex; ACOATA_no_1_rvs_complex; ACOATAm_no_1_fwd_complex; ACOATAm_no_1_rvs_complex; ACOATAm_no_2_fwd_complex; ACOATAm_no_2_rvs_complex; ACOATAm_no_3_fwd_complex; ACOATAm_no_3_rvs_complex; ACOATAm_no_4_fwd_complex; ACOATAm_no_4_rvs_complex; ACOATAm_no_5_fwd_complex; ACOATAm_no_5_rvs_complex; ACOATAm_no_6_fwd_complex; ACOATAm_no_6_rvs_complex; ACONT_no_1_fwd_complex; ACONT_no_1_rvs_complex; ACONTm_no_1_fwd_complex; ACONTm_no_1_rvs_complex; ACONTm_no_2_fwd_complex; ACONTm_no_2_rvs_complex; ACOTAim_no_1_fwd_complex; ACS_no_1_fwd_complex; ACS_no_2_fwd_complex.

Boundary reactions, cytoplasm, leaves the system: ADCL_no_1_fwd_complex; ADCS_no_1_fwd_complex; ADK1m_no_1_fwd_complex; ADK1m_no_1_rvs_complex; ADMDC_no_1_fwd_complex; ADNCYC_no_1_fwd_complex; ADNCYC_no_2_fwd_complex; ADNK1_no_1_fwd_complex; ADPT_no_1_fwd_complex; ADSK_no_1_fwd_complex; ADSL1r_no_1_fwd_complex; ADSL1r_no_1_rvs_complex; ADSL2r_no_1_fwd_complex; ADSL2r_no_1_rvs_complex; ADSS_no_1_fwd_complex; AGAT_PP_no_1_fwd_complex; AGAT_PP_no_2_fwd_complex; AGPRim_no_1_fwd_complex; AHCi_no_1_fwd_complex; AICART_no_1_fwd_complex; AICART_no_1_rvs_complex; AIRCr_no_1_fwd_complex; AIRCr_no_1_rvs_complex; AKGDbm_no_1_fwd_complex; AKGDbm_no_2_fwd_complex; AKGDbm_no_3_fwd_complex; AKP1_no_1_fwd_complex; ALASm_no_1_fwd_complex; ALATA_L_no_1_fwd_complex; ALATA_L_no_1_rvs_complex; ALATRS_no_1_fwd_complex; ALCD19y_no_1_fwd_complex; ALCD19y_no_2_fwd_complex; ALCD2x_no_1_fwd_complex; ALCD2x_no_1_rvs_complex; ALCD2x_no_2_fwd_complex; ALCD2x_no_2_rvs_complex; ALCD2x_no_3_fwd_complex; ALCD2x_no_3_rvs_complex; ALDD19x_no_1_fwd_complex; ALDD2xm_no_1_fwd_complex; ALDD2xm_no_2_fwd_complex; ALDD2xm_no_3_fwd_complex; ALDD2xm_no_4_fwd_complex; ALLTAHr_no_1_fwd_complex; ALLTAHr_no_1_rvs_complex; ALLTNr_no_1_fwd_complex; ALLTNr_no_1_rvs_complex; ALLTNti_no_1_fwd_complex; ALLTNti_no_2_fwd_complex; ALLTNti_no_3_fwd_complex; ALPHNH_no_1_fwd_complex; AMETtm_no_1_fwd_complex; AMETtm_no_1_rvs_complex; AMID3_no_1_fwd_complex; AMPDA_no_1_fwd_complex; ANPRT_no_1_fwd_complex; ANS_no_1_fwd_complex; ANS_no_2_fwd_complex; ANS_no_3_fwd_complex; AP4AHr_no_1_fwd_complex; AP4AHr_no_1_rvs_complex; ARGN_no_1_fwd_complex; ARGN_no_2_fwd_complex; ARGSL_no_1_fwd_complex; ARGSL_no_1_rvs_complex; ARGSSr_no_1_fwd_complex; ARGSSr_no_1_rvs_complex; ARGTRS_no_1_fwd_complex; ARGTRSm_no_1_fwd_complex; ASADi_no_1_fwd_complex; ASNN_no_1_fwd_complex; ASNN_no_2_fwd_complex; ASNS1_no_1_fwd_complex; ASNS1_no_2_fwd_complex; ASNTRS_no_1_fwd_complex; ASNTRSm_no_1_fwd_complex; ASPCT_no_1_fwd_complex; ASPKi_no_1_fwd_complex; ASPTA_no_1_fwd_complex; ASPTA_no_1_rvs_complex; ASPTAm_no_1_fwd_complex; ASPTAm_no_1_rvs_complex; ASPTAp_no_1_fwd_complex; ASPTAp_no_1_rvs_complex; ASPTRS_no_1_fwd_complex; ASPTRSm_no_1_fwd_complex; ATP2tp_H_no_1_fwd_complex; ATP2tp_H_no_2_fwd_complex; ATPATF1_no_1_fwd_complex; ATPPRT_no_1_fwd_complex; ATPS3m_no_1_fwd_complex; ATPS3v_no_1_fwd_complex; ATPtp_H_no_1_fwd_complex; ATPtp_H_no_2_fwd_complex; BACCL_no_1_fwd_complex; BPNT_no_1_fwd_complex; BTSr_no_1_fwd_complex; BTSr_no_1_rvs_complex; C14STR_no_1_fwd_complex; C14STR_no_2_fwd_complex; C22STDS_no_1_fwd_complex; C22STDS_no_2_fwd_complex; C24STRer_no_1_fwd_complex; C24STRer_no_2_fwd_complex; C3STDH1_no_1_fwd_complex; C3STKR1_no_1_fwd_complex; C4STMO1_no_1_fwd_complex; C5STDS_no_1_fwd_complex; C8STI_no_1_fwd_complex; CATp_no_1_fwd_complex; CBPS_no_1_fwd_complex; CBPS_no_2_fwd_complex; CHLPCTD_no_1_fwd_complex; CHOLK_no_1_fwd_complex; CHORM_no_1_fwd_complex; CHORM_no_2_fwd_complex; CHORS_no_1_fwd_complex; CHRPL_no_1_fwd_complex; CHRPL_no_2_fwd_complex; CHTNS_no_1_fwd_complex; CHTNS_no_2_fwd_complex; CHTNS_no_3_fwd_complex; CITtam_no_1_fwd_complex; CITtam_no_1_rvs_complex; CITtam_no_2_fwd_complex; CITtam_no_2_rvs_complex; CITtam_no_3_fwd_complex; CITtam_no_3_rvs_complex; CITtcm_no_1_fwd_complex; CITtcm_no_1_rvs_complex; CITtcm_no_2_fwd_complex; CITtcm_no_2_rvs_complex; CLPNSm_PP_no_1_fwd_complex; CPPPGO_no_1_fwd_complex; CRNCARtm_no_1_fwd_complex; CSm_no_1_fwd_complex; CSNATm_no_1_fwd_complex; CSNATm_no_1_rvs_complex; CSNATm_no_2_fwd_complex; CSNATm_no_2_rvs_complex; CSNATp_no_1_fwd_complex; CSNATp_no_1_rvs_complex; CSNATr_no_1_fwd_complex; CSNATr_no_1_rvs_complex; CSNATr_no_2_fwd_complex; CSNATr_no_2_rvs_complex; CSND_no_1_fwd_complex; CSp_no_1_fwd_complex; CTPS1_no_1_fwd_complex.

Boundary reactions, cytoplasm, leaves the system: CYSS_no_1_fwd_complex; CYSTGL_no_1_fwd_complex; CYSTL_no_1_fwd_complex; CYSTRS_no_1_fwd_complex; CYSTS_no_1_fwd_complex; CYTD_no_1_fwd_complex; CYTDK2_no_1_fwd_complex; CYTK1_no_1_fwd_complex; CYTK1_no_1_rvs_complex; CYTK2_no_1_fwd_complex; CYTK2_no_1_rvs_complex; DADK_no_1_fwd_complex; DADK_no_1_rvs_complex; DAGCPT_PP_no_1_fwd_complex; DAGPYP_PP_no_1_fwd_complex; DAGPYP_PP_no_2_fwd_complex; DAGPYP_PP_no_3_fwd_complex; DAGPYPer_PP_no_1_fwd_complex; DAGPYPer_PP_no_2_fwd_complex; DB4PS_no_1_fwd_complex; DCMPDA_no_1_fwd_complex; DCMPDA_no_1_rvs_complex; DDPA_no_1_fwd_complex; DDPA_no_2_fwd_complex; DDPA_no_3_fwd_complex; DGK1_no_1_fwd_complex; DGK1_no_1_rvs_complex; DHAD1m_no_1_fwd_complex; DHAD2m_no_1_fwd_complex; DHAK_no_1_fwd_complex; DHFRi_no_1_fwd_complex; DHFS_no_1_fwd_complex; DHFS_no_2_fwd_complex; DHNPAm_no_1_fwd_complex; DHORTS_no_1_fwd_complex; DHORTS_no_1_rvs_complex; DHORTS_no_2_fwd_complex; DHORTS_no_2_rvs_complex; DHQS_no_1_fwd_complex; DHQTi_no_1_fwd_complex; DIPS_no_1_fwd_complex; D_LACDm_no_1_fwd_complex; D_LACDm_no_2_fwd_complex; D_LACDm_no_3_fwd_complex; D_LACt2_no_1_fwd_complex; DMATT_no_1_fwd_complex; DMATT_no_2_fwd_complex; DOLPMTcer_no_1_fwd_complex; DPCOAK_no_1_fwd_complex; DPMVD_no_1_fwd_complex; DPR_no_1_fwd_complex; DTMPK_no_1_fwd_complex; DTMPK_no_1_rvs_complex; DURIPP_no_1_fwd_complex; DURIPP_no_1_rvs_complex; DUTPDP_no_1_fwd_complex; DUTPDP_no_2_fwd_complex; ECOAH11p_no_1_fwd_complex; ECOAH11p_no_1_rvs_complex; ECOAH11p_no_2_fwd_complex; ECOAH11p_no_2_rvs_complex; ECOAH4p_no_1_fwd_complex; ECOAH4p_no_1_rvs_complex; ECOAH4p_no_2_fwd_complex; ECOAH4p_no_2_rvs_complex; ECOAH5p_no_1_fwd_complex; ECOAH5p_no_1_rvs_complex; ECOAH5p_no_2_fwd_complex; ECOAH5p_no_2_rvs_complex; ECOAH6p_no_1_fwd_complex; ECOAH6p_no_1_rvs_complex; ECOAH6p_no_2_fwd_complex; ECOAH6p_no_2_rvs_complex; ECOAH7p_no_1_fwd_complex; ECOAH7p_no_1_rvs_complex; ECOAH7p_no_2_fwd_complex; ECOAH7p_no_2_rvs_complex; ECOAH8p_no_1_fwd_complex; ECOAH8p_no_1_rvs_complex; ECOAH8p_no_2_fwd_complex; ECOAH8p_no_2_rvs_complex; EHGLAT_no_1_fwd_complex; EHGLAT_no_2_fwd_complex; ENO_no_1_fwd_complex; ENO_no_1_rvs_complex; ETHAK_no_1_fwd_complex; ETHAPT_PP_no_1_fwd_complex; ETHAPT_PP_no_1_rvs_complex; FA120ACPH_no_1_fwd_complex; FA120ACPH_no_1_rvs_complex; FA140ACPH_no_1_fwd_complex; FA140ACPH_no_1_rvs_complex; FA140COAabcp_no_1_fwd_complex; FA140COAabcp_no_2_fwd_complex; FA160ACPH_no_1_fwd_complex; FA160ACPH_no_1_rvs_complex; FA160COAabcp_no_1_fwd_complex; FA160COAabcp_no_2_fwd_complex; FA180ACPH_no_1_fwd_complex; FA180ACPH_no_1_rvs_complex; FA180COAabcp_no_1_fwd_complex; FA180COAabcp_no_2_fwd_complex; FA181COAabcp_no_1_fwd_complex; FA181COAabcp_no_2_fwd_complex; FACOAL160_no_1_fwd_complex; FACOAL160_no_2_fwd_complex; FACOAL160_no_3_fwd_complex; FACOAL181_no_1_fwd_complex; FACOAL181_no_2_fwd_complex; FACOAL181_no_3_fwd_complex; FACOAL182_no_1_fwd_complex; FACOAL182_no_2_fwd_complex; FACOAL182_no_3_fwd_complex; FADFMNtm_no_1_fwd_complex; FBA_no_1_fwd_complex; FBA_no_1_rvs_complex; FBA_no_2_fwd_complex; FBA_no_2_rvs_complex; FBP_no_1_fwd_complex; FBP26_no_1_fwd_complex; FBP26_no_2_fwd_complex; FCLTm_no_1_fwd_complex; FDH_no_1_fwd_complex; FDH_no_2_fwd_complex; FE2t_no_1_fwd_complex; FE2t_no_2_fwd_complex; FKYNH_no_1_fwd_complex; FMETTRSm_no_1_fwd_complex; FMNAT_no_1_fwd_complex; FRTT_no_1_fwd_complex; FTHFCL_no_1_fwd_complex; FTHFLi_no_1_fwd_complex; FUM_no_1_fwd_complex; FUM_no_1_rvs_complex; FUMm_no_1_fwd_complex; FUMm_no_1_rvs_complex; G3PD1ir_no_1_fwd_complex; G3PD1irm_no_1_fwd_complex; G3PDm_no_1_fwd_complex; G3PT_no_1_fwd_complex; G5SD_no_1_fwd_complex; G6PDH2_no_1_fwd_complex; GALU_no_1_fwd_complex; GALU_no_1_rvs_complex; GAPD_no_1_fwd_complex; GAPD_no_1_rvs_complex; GARFTi_no_1_fwd_complex; GAT2_PP_no_1_fwd_complex; GAT2_PP_no_2_fwd_complex; GCCam_no_1_fwd_complex.

Boundary reactions, cytoplasm, leaves the system: GCCam_no_1_rvs_complex; GCCam_no_2_fwd_complex; GCCam_no_2_rvs_complex; GCCam_no_3_fwd_complex; GCCam_no_3_rvs_complex; GCCam_no_4_fwd_complex; GCCam_no_4_rvs_complex; GCCbim_no_1_fwd_complex; GCCbim_no_2_fwd_complex; GCCbim_no_3_fwd_complex; GCCbim_no_4_fwd_complex; GCCcm_no_1_fwd_complex; GCCcm_no_1_rvs_complex; GCCcm_no_2_fwd_complex; GCCcm_no_2_rvs_complex; GCCcm_no_3_fwd_complex; GCCcm_no_3_rvs_complex; GCCcm_no_4_fwd_complex; GCCcm_no_4_rvs_complex; GF6PTA_no_1_fwd_complex; GHMT2r_no_1_fwd_complex; GHMT2r_no_1_rvs_complex; GHMT2rm_no_1_fwd_complex; GHMT2rm_no_1_rvs_complex; GK1_no_1_fwd_complex; GK1_no_1_rvs_complex; GLCGSD_no_1_fwd_complex; GLCGSD_no_2_fwd_complex; GLCP_no_1_fwd_complex; GLCS2_no_1_fwd_complex; GLCS2_no_2_fwd_complex; GLNS_no_1_fwd_complex; GLNTRS_no_1_fwd_complex; GLPT_no_1_fwd_complex; GLU5K_no_1_fwd_complex; GLUCYS_no_1_fwd_complex; GLUDC_no_1_fwd_complex; GLUDC_no_2_fwd_complex; GLUDxi_no_1_fwd_complex; GLUDyi_no_1_fwd_complex; GLUPRT_no_1_fwd_complex; GLUSx_no_1_fwd_complex; GLUTRS_no_1_fwd_complex; GLUTRSm_no_1_fwd_complex; GLYCt_no_1_fwd_complex; GLYCt_no_1_rvs_complex; GLYCt_no_2_fwd_complex; GLYCt_no_2_rvs_complex; GLYCt_no_3_fwd_complex; GLYCt_no_3_rvs_complex; GLYK_no_1_fwd_complex; GLYOX_no_1_fwd_complex; GLYTRS_no_1_fwd_complex; GMPS2_no_1_fwd_complex; GND_no_1_fwd_complex; GPDDA1_no_1_fwd_complex; GPDDA1_no_2_fwd_complex; GRTT_no_1_fwd_complex; GRTT_no_2_fwd_complex; GTHO_no_1_fwd_complex; GTHO_no_2_fwd_complex; GTHO_no_3_fwd_complex; GTHOm_no_1_fwd_complex; GTHOm_no_2_fwd_complex; GTHPm_no_1_fwd_complex; GTHPm_no_2_fwd_complex; GTHS_no_1_fwd_complex; GTPCII_no_1_fwd_complex; GTPH1_no_1_fwd_complex; GTPH1_no_2_fwd_complex; GUAD_no_1_fwd_complex; GUAPRT_no_1_fwd_complex; H2Ot_no_1_fwd_complex; H2Ot_no_1_rvs_complex; HACD10p_no_1_fwd_complex; HACD10p_no_1_rvs_complex; HACD10p_no_2_fwd_complex; HACD10p_no_2_rvs_complex; HACD10p_no_3_fwd_complex; HACD10p_no_3_rvs_complex; HACD4p_no_1_fwd_complex; HACD4p_no_1_rvs_complex; HACD4p_no_2_fwd_complex; HACD4p_no_2_rvs_complex; HACD4p_no_3_fwd_complex; HACD4p_no_3_rvs_complex; HACD5p_no_1_fwd_complex; HACD5p_no_1_rvs_complex; HACD5p_no_2_fwd_complex; HACD5p_no_2_rvs_complex; HACD5p_no_3_fwd_complex; HACD5p_no_3_rvs_complex; HACD6p_no_1_fwd_complex; HACD6p_no_1_rvs_complex; HACD6p_no_2_fwd_complex; HACD6p_no_2_rvs_complex; HACD6p_no_3_fwd_complex; HACD6p_no_3_rvs_complex; HACD7p_no_1_fwd_complex; HACD7p_no_1_rvs_complex; HACD7p_no_2_fwd_complex; HACD7p_no_2_rvs_complex; HACD7p_no_3_fwd_complex; HACD7p_no_3_rvs_complex; HACD8p_no_1_fwd_complex; HACD8p_no_1_rvs_complex; HACD8p_no_2_fwd_complex; HACD8p_no_2_rvs_complex; HACD8p_no_3_fwd_complex; HACD8p_no_3_rvs_complex; HACNHm_no_1_fwd_complex; HACNHm_no_1_rvs_complex; HCITSm_no_1_fwd_complex; HCITSm_no_2_fwd_complex; HCYSMT_no_1_fwd_complex; HCYSMT_no_2_fwd_complex; HETZK_no_1_fwd_complex; HETZK_no_2_fwd_complex; HEX1_no_1_fwd_complex; HEX1_no_2_fwd_complex; HEX1_no_3_fwd_complex; HEX1_no_4_fwd_complex; HEX4_no_1_fwd_complex; HEX4_no_2_fwd_complex; HEX4_no_3_fwd_complex; HEX4_no_4_fwd_complex; HEX7_no_1_fwd_complex; HEX7_no_2_fwd_complex; HEX7_no_3_fwd_complex; HEX7_no_4_fwd_complex; HISTP_no_1_fwd_complex; HISTRS_no_1_fwd_complex; HISTRSm_no_1_fwd_complex; HKYNH_no_1_fwd_complex; HMBS_no_1_fwd_complex; HMGCOAR_no_1_fwd_complex; HMGCOAR_no_1_rvs_complex; HMGCOAS_no_1_fwd_complex; HMGCOAS_no_1_rvs_complex; HPPKm_no_1_fwd_complex; HPROa_no_1_fwd_complex; HSDxi_no_1_fwd_complex; HSDyi_no_1_fwd_complex; HSERTA_no_1_fwd_complex; HSK_no_1_fwd_complex; HSTPT_no_1_fwd_complex; HXPRT_no_1_fwd_complex; HXPRT_no_2_fwd_complex; ICDHy_no_1_fwd_complex; ICL_no_1_fwd_complex.

Boundary reactions, cytoplasm, leaves the system: GLYCLTDy_no_1_fwd_complex; GLYCLTDy_no_1_rvs_complex; IG3PS_no_1_fwd_complex; IGPDH_no_1_fwd_complex; IGPS_no_1_fwd_complex; ILETA_no_1_fwd_complex; ILETA_no_1_rvs_complex; ILETRS_no_1_fwd_complex; ILETRSm_no_1_fwd_complex; IMPC_no_1_fwd_complex; IMPC_no_1_rvs_complex; IPDDI_no_1_fwd_complex; IPDDI_no_1_rvs_complex; IPMD_no_1_fwd_complex; IPPMIa_no_1_fwd_complex; IPPMIa_no_1_rvs_complex; IPPMIb_no_1_fwd_complex; IPPMIb_no_1_rvs_complex; IPPS_no_1_fwd_complex; KARA1im_no_1_fwd_complex; KYN_no_1_fwd_complex; KYN3OX_no_1_fwd_complex; LEUTA_no_1_fwd_complex; LEUTA_no_1_rvs_complex; LEUTRS_no_1_fwd_complex; LEUTRSm_no_1_fwd_complex; LNS14DM_no_1_fwd_complex; LNS14DM_no_2_fwd_complex; LNS14DM_no_3_fwd_complex; LNSTLS_no_1_fwd_complex; LYSTRS_no_1_fwd_complex; LYSTRSm_no_1_fwd_complex; MALS_no_1_fwd_complex; MALS_no_2_fwd_complex; MALSp_no_1_fwd_complex; MALtm_no_1_fwd_complex; MALtm_no_2_fwd_complex; MAN1PT_no_1_fwd_complex; MAN1PT_no_2_fwd_complex; MAN6PI_no_1_fwd_complex; MAN6PI_no_1_rvs_complex; MCITDm_no_1_fwd_complex; MCITDm_no_1_rvs_complex; MCOATA_no_1_fwd_complex; MCOATA_no_1_rvs_complex; MCOATAm_no_1_fwd_complex; MCOATAm_no_1_rvs_complex; MCOATAm_no_2_fwd_complex; MCOATAm_no_2_rvs_complex; MCOATAm_no_3_fwd_complex; MCOATAm_no_3_rvs_complex; MCOATAm_no_4_fwd_complex; MCOATAm_no_4_rvs_complex; MCOATAm_no_5_fwd_complex; MCOATAm_no_5_rvs_complex; MCOATAm_no_6_fwd_complex; MCOATAm_no_6_rvs_complex; MDH_no_1_fwd_complex; MDH_no_1_rvs_complex; MDHm_no_1_fwd_complex; MDHm_no_1_rvs_complex; MDHp_no_1_fwd_complex; MDHp_no_1_rvs_complex; MDRPD_no_1_fwd_complex; ME1m_no_1_fwd_complex; METAT_no_1_fwd_complex; METS_no_1_fwd_complex; METS_no_2_fwd_complex; METTRS_no_1_fwd_complex; METTRSm_no_1_fwd_complex; MEVK1_no_1_fwd_complex; MI1PP_no_1_fwd_complex; MOHMT_no_1_fwd_complex; MTHFD_no_1_fwd_complex; MTHFD_no_1_rvs_complex; MTHFD2i_no_1_fwd_complex; MTHFDm_no_1_fwd_complex; MTHFDm_no_1_rvs_complex; MTHFR3_no_1_fwd_complex; MTHFR3_no_2_fwd_complex; MTRI_no_1_fwd_complex; MTRI_no_1_rvs_complex; NADK_no_1_fwd_complex; NADK_no_2_fwd_complex; NADKm_no_1_fwd_complex; NADKm_no_2_fwd_complex; NADS1_no_1_fwd_complex; NAPRT_no_1_fwd_complex; NAPRTm_no_1_fwd_complex; NDP3_no_1_fwd_complex; NDP3_no_2_fwd_complex; NDPK1_no_1_fwd_complex; NDPK1_no_1_rvs_complex; NDPK1_no_2_fwd_complex; NDPK1_no_2_rvs_complex; NDPK2_no_1_fwd_complex; NDPK2_no_1_rvs_complex; NDPK3_no_1_fwd_complex; NDPK3_no_1_rvs_complex; NDPK4_no_1_fwd_complex; NDPK4_no_1_rvs_complex; NDPK5_no_1_fwd_complex; NDPK5_no_1_rvs_complex; NDPK5_no_2_fwd_complex; NDPK5_no_2_rvs_complex; NDPK6_no_1_fwd_complex; NDPK6_no_1_rvs_complex; NDPK7_no_1_fwd_complex; NDPK7_no_1_rvs_complex; NDPK8_no_1_fwd_complex; NDPK8_no_1_rvs_complex; NH4t_no_1_fwd_complex; NH4t_no_1_rvs_complex; NH4t_no_2_fwd_complex; NH4t_no_2_rvs_complex; NMNAT_no_1_fwd_complex; NMNATm_no_1_fwd_complex; NNAMr_no_1_fwd_complex; NNAMr_no_1_rvs_complex; NNAMrm_no_1_fwd_complex; NNAMrm_no_1_rvs_complex; NNAT_no_1_fwd_complex; NNATm_no_1_fwd_complex; NNDPR_no_1_fwd_complex; NTD4_no_1_fwd_complex; NTRLASE_no_1_fwd_complex; NTRLASE_no_2_fwd_complex; NTRLASE_no_3_fwd_complex; OAAt2m_no_1_fwd_complex; OCBTi_no_1_fwd_complex; OMCDC_no_1_fwd_complex; OMPDC_no_1_fwd_complex; ORNDC_no_1_fwd_complex; ORNt3m_no_1_fwd_complex; ORNt3m_no_2_fwd_complex; ORNTA_no_1_fwd_complex; ORNTACim_no_1_fwd_complex; ORPT_no_1_fwd_complex; ORPT_no_1_rvs_complex; PANTS_no_1_fwd_complex; PAPSR_no_1_fwd_complex; PC_no_1_fwd_complex; PDHcm_no_1_fwd_complex; PDHcm_no_2_fwd_complex; PDHcm_no_3_fwd_complex; PETHCT_no_1_fwd_complex; PETOHM_PP_no_1_fwd_complex; PFK_no_1_fwd_complex; PFK26_no_1_fwd_complex; PFK26_no_2_fwd_complex.